29466.62 (emmamglass/PATHGENN): Histidine metabolism
Organism: Veillonella parvula
12 reactions and 12 genes.
The model file names no subsystems; reactions are grouped by the subsystem or pathway that their identifiers have in BiGG, VMH, KEGG or MetaCyc, so a group may be only a fragment of its pathway.
Identifiers like vpr:Vpar_0125 are KEGG genes, often of other species, which seem to stand in for this genome's matching genes.

1. Phosphoribosyladenosine Triphosphate:Pyrophosphate Phosphoribosyltransferase (rxn19213_c), EC 2.4.2.17
   PRPP + ATP -> Phosphoribosyl-ATP + PPi + H+  (cytosol)
   Genes: vpr:Vpar_0125

2. Phosphoribosyl-Atp Pyrophosphatase (rxn19898_c), EC 3.6.1.31
   H2O + Phosphoribosyl-ATP -> PPi + 2 H+ + Phosphoribosyl-AMP  (cytosol)
   Genes: vpr:Vpar_0131

3. 1-(5-phospho-D-ribosyl)-AMP 1,6-hydrolase (rxn30697_c), EC 3.5.4.19
   Phosphoribosyl-AMP + H2O <-> phosphoribosylformiminoaicar-phosphate  (cytosol)
   Genes: vpr:Vpar_0130

4. 1-(5-Phosphoribosyl)-5-[(5-Phosphoribosylamino)Methylideneamino]Imidazole-4-Carboxamide Ketol-Isomerase (rxn20608_c), EC 5.3.1.16
   phosphoribosylformiminoaicar-phosphate <-> phosphoribulosylformimino-AICAR-phosphate  (cytosol)
   Genes: vpr:Vpar_0128

5. GLUTAMIDOTRANS-RXN (rxn19830_c), EC 2.4.2.-, 4.1.3.-, 4.3.2.10
   L-Glutamine + phosphoribulosylformimino-AICAR-phosphate -> AICAR + L-Glutamate + H+ + D-erythro-imidazol-glycerol-phosphate  (cytosol)
   Genes: vpr:Vpar_0133 or vpr:Vpar_0129

6. 5-Formiminotetrahydrofolate:L-glutamate N-formiminotransferase (rxn01641_c), EC 2.1.2.5
   5-Formiminotetrahydrofolate + L-Glutamate <-> N-Formimino-L-glutamate + Tetrahydrofolate  (cytosol)
   Genes: acf:AciM339_1462

7. 5-Amino-2-oxopentanoate:2-oxoglutarate aminotransferase (rxn38148_c), EC 2.6.1.9
   L-Glutamate + imidazole acetol-phosphate <-> L-histidinol-phosphate + 2-Oxoglutarate  (cytosol)
   Genes: vpr:Vpar_0132

8. HISTIDPHOS-RXN (rxn30698_c), EC 3.1.3.15
   H2O + L-histidinol-phosphate -> Phosphate + L-Histidinol  (cytosol)
   Genes: vpr:Vpar_0123

9. Histidinol dehydrogenase (rxn19896_c), EC 1.1.1.23
   L-Histidinol + NAD <-> NADH + H+ + L-Histidinal  (cytosol)
   Genes: vpr:Vpar_0126

10. Histidinal dehydrogenase (rxn19892_c), EC 1.1.1.23
   L-Histidinal + H2O + NAD <-> L-Histidine + NADH + 2 H+  (cytosol)
   Genes: vpr:Vpar_0126

11. D-erythro-1-(Imidazol-4-yl)glycerol 3-phosphate hydro-lyase (rxn30708_c), EC 4.2.1.19
   D-erythro-imidazol-glycerol-phosphate -> imidazole acetol-phosphate + H2O  (cytosol)
   Genes: vpr:Vpar_0127

12. Imidazole acetaldehyde:NAD+ oxidoreductase (rxn32516_c), EC 1.2.1.3
   Imidazole acetaldehyde + H2O + NAD <-> 4-Imidazoleacetate + NADH + 2 H+  (cytosol)
   Genes: vpr:Vpar_1382

Genes: vpr:Vpar_0128, vpr:Vpar_0127, vpr:Vpar_0133, vpr:Vpar_0129, vpr:Vpar_0125, vpr:Vpar_1382, acf:AciM339_1462, vpr:Vpar_0130, vpr:Vpar_0132, vpr:Vpar_0126, vpr:Vpar_0131, vpr:Vpar_0123